One subsystem of blankName (saracardoso/Metabolic_Models), a genome-scale metabolic model of Homo sapiens: 11 reactions and 8 genes.

reaction | equation | compartment | EC | gene rule | PMID
MAR06393 | hydroxide + monodehydroascorbate → dehydroascorbic acid + H2O | cytosol | - | - | 11160563
MAR06394 | ascorbate + lipoic acid ⇌ dehydroascorbic acid + dihydrolipoate | cytosol | 1.8.5.- | - | 11160563
MAR06396 | dehydroascorbic acid + H+ + NADPH → ascorbate + NADP+ | cytosol | - | GLRX2 or GLRX | - Closed in the default model.
MAR08619 | ascorbate + 2 H+ + 2 O2- → dehydroascorbic acid + 2 H2O2 | cytosol | - | - | - Closed in the default model.
MAR08620 | dehydroascorbic acid + 2 GSH → ascorbate + GSSG | cytosol | - | - | - Closed in the default model.
MAR08621 | dehydroascorbic acid + H2O → 2,3-diketo-L-gulonate | cytosol | - | - | - Closed in the default model.
MAR08624 | 2,3-diketo-L-gulonate + H2O2 → 2 H+ + oxalate + threonate | cytosol | - | - | - Closed in the default model.
MAR08345 | D-glucurono-6,3-lactone + H2O → glucuronate + H+ | endoplasmic reticulum | - | - | - Closed in the default model.
MAR08346 | H2O + L-gulono-1,4-lactone → H+ + L-gulonate | endoplasmic reticulum | - | RGN | - Closed in the default model.
MAR08348 | D-glucurono-6,3-lactone + H+ + NADPH → L-gulono-1,4-lactone + NADP+ | cytosol | - | - | - Closed in the default model.
MAR08349 | D-glucurono-6,3-lactone + 2 H2O + NAD+ → D-glucarate + 3 H+ + NADH | cytosol | 1.2.1.3 | ALDH3A2 or ALDH2 or ALDH1B1 or ALDH9A1 or ALDH7A1 | - Closed in the default model.

Genes: GLRX2, GLRX, RGN, ALDH3A2, ALDH2, ALDH1B1, ALDH9A1, ALDH7A1

Subsystem: Ascorbate and aldarate metabolism